# De Novo Triacylglycerol Biosynthesis TG(18:2(9Z,12Z)/24:1(15Z)/18:3(6Z,9Z,12Z)) (SMP0156747)

Organism: Bos taurus
Category: Metabolite Pathway / Metabolic
Propagated by homology from SMP0024278

## Description
A triglyceride (TG, triacylglycerol, TAG, or triacylglyceride) is an ester derived from glycerol and three fatty acids. Triglycerides are the main constituents of body fat in humans and other animals, as well as vegetable fat. They are also present in the blood to enable the bidirectional transference of adipose fat and blood glucose from the liver, and are a major component of human skin oils. (Wikipedia) De novo biosynthesis of triglycerides is also known as the phosphatidic acid pathway, and it is mainly associated with the liver and adipose tissue. All membrane-localized enzymes are coloured dark green in the image. First, dihydroxyacetone phosphate (or glycerone phosphate) from glycolysis is used by the cytosolic enzyme glycerol-3-phosphate dehydrogenase [NAD(+)] to synthesize sn-glycerol 3-phosphate. Second, the mitochondrial outer membrane enzyme glycerol-3-phosphate acyltransferase esterifies an acyl-group to the sn-1 position of sn-glycerol 3-phosphate to form 1-acyl-sn-glycerol 3-phosphate (lysophosphatidic acid or LPA). The next three steps are localized to the endoplasmic reticulum membrane. The enzyme 1-acyl-sn-glycerol-3-phosphate acyltransferase converts LPA into phosphatidic acid (1,2-diacyl-sn-glycerol 3-phosphate) by esterifying an acyl-group to the sn-2 position of the glycerol backbone. Next, magnesium-dependent phosphatidate phosphatase catalyzes the conversion of phosphatidic acid into diacylglycerol. Last, the enzyme diacylglycerol O-acyltransferase synthesizes triacylglycerol from diacylglycerol and a fatty acyl-CoA.

## Reactions among these elements
1. Dihydroxyacetone phosphate + NADH => Glycerol 3-phosphate + NAD; enzyme: Glycerol-3-phosphate dehydrogenase [NAD(+)], cytoplasmic (GPD1)
2. Linoleoyl-CoA + Glycerol 3-phosphate => Coenzyme A + LysoPA(18:2(9Z,12Z)/0:0); enzyme: Glycerol-3-phosphate acyltransferase (GNPAT), glycerol-3-phosphate acyltransferase
3. LysoPA(18:2(9Z,12Z)/0:0) + Nervonoyl-CoA => Coenzyme A + PA(18:2(9Z,12Z)/24:1(15Z)); enzyme: 1-Acyl-sn-glycerol-3-phosphate acyltransferase (AGPAT1)
4. PA(18:2(9Z,12Z)/24:1(15Z)) + Water => DG(18:2(9Z,12Z)/24:1(15Z)/0:0) + Phosphate; enzyme: Phosphatidate phosphatase
5. DG(18:2(9Z,12Z)/24:1(15Z)/0:0) + γ-Linolenoyl-CoA => TG(18:2(9Z,12Z)/24:1(15Z)/18:3(6Z,9Z,12Z)) + Coenzyme A; enzyme: Diacylglycerol O-acyltransferase

## Proteins
Glycerol-3-phosphate dehydrogenase [NAD(+)], cytoplasmic (GPD1, Q5EA88)

## Metabolites
Coenzyme A; DG(18:2(9Z,12Z)/24:1(15Z)/0:0); Dihydroxyacetone phosphate; Glycerol 3-phosphate; Hydrogen Ion; Linoleoyl-CoA; LysoPA(18:2(9Z,12Z)/0:0); NAD; NADH; Nervonoyl-CoA; PA(18:2(9Z,12Z)/24:1(15Z)); Phosphate; TG(18:2(9Z,12Z)/24:1(15Z)/18:3(6Z,9Z,12Z)); Water; γ-Linolenoyl-CoA

## References
PMID 16305752, PMID 16276094, PMID 11860120, PMID 19393038, PMID 11827942, PMID 12077321